Cell wall biosynthesis in Escherichia coli MS 198 1
Subsystem of AGORA2 Escherichia coli MS 198 1, a genome-scale metabolic model of Escherichia coli MS 198 1, version 2.01. It holds 39 reactions and 37 genes.

1. R07384 (CDPEAS)
   CMP + 2 H+ + Plasmenylethanolamine ⇌ 1-Alkenyl-2-acylglycerol + CDP-ethanolamine(1-)  (cytosol)
   Genes: HMPREF9552_RS03540 or WP_000964122.1

2. Ethanolamine ammonia-lyase (ETHAAL), EC 4.3.1.7
   Ethanolamine → Acetaldehyde + Ammonium  (cytosol)
   Genes: (WP_000769961.1 or HMPREF9552_RS18690) or (WP_000372321.1 or HMPREF9552_RS18685) or (WP_000423742.1 or HMPREF9552_RS20010)

3. Ethanolamine phosphorylase (ETHAP), EC 4.99.1.-
   Ethanolamine + phosphate → (2-Aminoethyl)phosphonate + Hydrogen peroxide  (cytosol)
   Genes: HMPREF9552_RS21235

4. glucosamine-1-phosphate N-acetyltransferase (G1PACT), EC 2.3.1.157
   Acetyl-CoA + D-Glucosamine 1-phosphate → N-Acetyl-D-glucosamine 1-phosphate + CoA + H+  (cytosol)
   Genes: 749549.3.387_5_4.peg

5. glutamine synthetase (uaaAgld) (GLNSP1), EC 6.3.1.2
   ATP + Ammonium + Undecaprenyl-diphospho-N-acetylmuramoyl-(N-acetylglucosamine)-L-alanyl-D-glutamyl-L-lysyl-D-alanyl-D-alanine → ADP + H+ + phosphate + Undecaprenyl-diphospho-N-acetylmuramoyl-(N-acetylglucosamine)-L-alanyl-D-glutaminyl-L-lysyl-D-alanyl-D-alanine  (cytosol)
   Genes: HMPREF9552_RS19735

6. 3-hydroxybutyryl-CoA dehydrogenase (HBCD), EC 1.1.1.157
   3-hydroxyadipyl-CoA + NAD+ → 2 H+ + NADH + 3-Oxoadipyl-CoA  (cytosol)

7. Hexadecanoyl(palmitoyl)-glycerol-3-phosphate O-acyltransferase (HDG3PACT)
   Glycerol 3-phosphate + fa6coa,Iso-C16:0 CoA Isohexadecanoyl-CoA ⇌ 1-hexadecanoyl-sn-glycerol 3-phosphate + CoA  (cytosol)
   Genes: (HMPREF9552_RS07870 or WP_001272796.1) or (HMPREF9552_RS08785 and HMPREF9552_RS01260)

8. phosphoglucosamine mutase (PGAMT), EC 5.4.2.10
   D-Glucosamine 1-phosphate ⇌ D-Glucosamine 6-phosphate  (cytosol)
   Genes: 749549.3.2055_3.peg

9. Stearoyl-glycerol-3-phosphate O-acyltransferase (SGAT)
   Glycerol 3-phosphate + Stearoyl-CoA (n-C18:0CoA) → 1-octadecanoyl-sn-glycerol 3-phosphate + CoA  (cytosol)
   Genes: (HMPREF9552_RS07870 or WP_001272796.1) or (HMPREF9552_RS01260 and HMPREF9552_RS08785)

10. Tetradecanoyl-CoA(myristoyl)-glycerol-3-phosphate O-acyltransferase (TDG3PACT)
   Glycerol 3-phosphate + Tetradecanoyl-CoA (n-C14:0CoA) ⇌ 1-tetradecanoyl-sn-glycerol 3-phosphate + CoA  (cytosol)
   Genes: (HMPREF9552_RS07870 or WP_001272796.1) or (HMPREF9552_RS08785 and HMPREF9552_RS01260)

11. dTDP-4-amino-4,6-dideoxy-D-glucose transaminase (TDPAGTA), EC 2.6.1.59
   dTDP-4-dehydro-6-deoxy-alpha-D-glucose(2-) + L-glutamate → 2-Oxoglutarate + dTDP-4-amino-4,6-dideoxy-D-galactose  (cytosol)
   Genes: HMPREF9552_RS04500

12. dTDP-4-amino-4,6-dideoxy-D-glucose acetyltransferase (TDPADGAT), EC 2.3.1.210
   Acetyl-CoA + dTDP-4-amino-4,6-dideoxy-D-galactose → CoA + dTDP-4-acetamido-4,6-dideoxy-D-galactose + H+  (cytosol)
   Genes: HMPREF9552_RS04495

13. DTDP-4-Dehydrorhamnose 3, 5-Epimerase (TDPDRE), EC 5.1.3.13
   dTDP-4-dehydro-6-deoxy-alpha-D-glucose(2-) → dTDP-4-dehydro-6-deoxy-L-mannose(2-)  (cytosol)

14. myristoyl-lipoteichoic acid synthesis (n=24), linked, N-acetylglucosamine substituted (TECA5S140), EC 2.7.8.-
   Myristoyllipoteichoic acid (n=24), linked, unsubstituted + 24 UDP-N-acetyl-alpha-D-glucosamine(2-) ⇌ 24 H+ + Myristoyllipoteichoic acid (n=24), linked, N-acetyl-D-glucosamine + 24 UDP  (cytosol)
   Genes: HMPREF9552_RS04465

15. palmitoyl-lipoteichoic acid synthesis (n=24), linked, N-acetylglucosamine substituted (TECA5S160), EC 2.7.8.-
   Palmitoyllipoteichoic acid (n=24), linked, unsubstituted + 24 UDP-N-acetyl-alpha-D-glucosamine(2-) ⇌ 24 H+ + Palmitoyllipoteichoic acid (n=24), linked, N-acetyl-D-glucosamine + 24 UDP  (cytosol)
   Genes: HMPREF9552_RS04465

16. stearoyl-lipoteichoic acid synthesis (n=24), linked, N-acetylglucosamine substituted (TECA5S180), EC 2.7.8.-
   Stearoyllipoteichoic acid (n=24), linked, unsubstituted + 24 UDP-N-acetyl-alpha-D-glucosamine(2-) ⇌ 24 H+ + Stearoyllipoteichoic acid (n=24), linked, N-acetyl-D-glucosamine + 24 UDP  (cytosol)
   Genes: HMPREF9552_RS04465

17. anteisopentadecanoyl-lipoteichoic acid synthesis (n=24), linked, N-acetylglucosamine substituted (TECA5SAI15), EC 2.7.8.-
   Anteisopentadecanoyllipoteichoic acid (n=24), linked, unsubstituted + 24 UDP-N-acetyl-alpha-D-glucosamine(2-) ⇌ Anteisopentadecanoyllipoteichoic acid (n=24), linked, N-acetyl-D-glucosamine + 24 H+ + 24 UDP  (cytosol)
   Genes: HMPREF9552_RS04465

18. anteisoheptadecanoyl-lipoteichoic acid synthesis (n=24), linked, N-acetylglucosamine substituted (TECA5SAI17), EC 2.7.8.-
   Anteisoheptadecanoyllipoteichoic acid (n=24), linked, unsubstituted + 24 UDP-N-acetyl-alpha-D-glucosamine(2-) ⇌ Anteisoheptadecanoyllipoteichoic acid (n=24), linked, N-acetyl-D-glucosamine + 24 H+ + 24 UDP  (cytosol)
   Genes: HMPREF9552_RS04465

19. isotetradecanoyl-lipoteichoic acid synthesis (n=24), linked, N-acetylglucosamine substituted (TECA5SI14), EC 2.7.8.-
   Isotetradecanoyllipoteichoic acid (n=24), linked, unsubstituted + 24 UDP-N-acetyl-alpha-D-glucosamine(2-) ⇌ 24 H+ + Isotetradecanoyllipoteichoic acid (n=24), linked, N-acetyl-D-glucosamine + 24 UDP  (cytosol)
   Genes: HMPREF9552_RS04465

20. isopentadecanoyl-lipoteichoic acid synthesis (n=24), linked, N-acetylglucosamine substituted (TECA5SI15), EC 2.7.8.-
   Isopentadecanoyllipoteichoic acid (n=24), linked, unsubstituted + 24 UDP-N-acetyl-alpha-D-glucosamine(2-) ⇌ 24 H+ + Isopentadecanoyllipoteichoic acid (n=24), linked, N-acetyl-D-glucosamine + 24 UDP  (cytosol)
   Genes: HMPREF9552_RS04465

21. isohexadecanoyl-lipoteichoic acid synthesis (n=24), linked, N-acetylglucosamine substituted (TECA5SI16), EC 2.7.8.-
   Isohexadecanoyllipoteichoic acid (n=24), linked, unsubstituted + 24 UDP-N-acetyl-alpha-D-glucosamine(2-) ⇌ 24 H+ + Isohexadecanoyllipoteichoic acid (n=24), linked, N-acetyl-D-glucosamine + 24 UDP  (cytosol)
   Genes: HMPREF9552_RS04465

22. isoheptadecanoyl-lipoteichoic acid synthesis (n=24), linked, N-acetylglucosamine substituted (TECA5SI17), EC 2.7.8.-
   Isoheptadecanoyllipoteichoic acid (n=24), linked, unsubstituted + 24 UDP-N-acetyl-alpha-D-glucosamine(2-) ⇌ 24 H+ + Isoheptadecanoyllipoteichoic acid (n=24), linked, N-acetyl-D-glucosamine + 24 UDP  (cytosol)
   Genes: HMPREF9552_RS04465

23. UDP-N-acetylenolpyruvoylglucosamine reductase (UAPGR), EC 1.1.1.158
   H+ + NADPH + UDP-N-acetyl-3-O-(1-carboxyvinyl)-D-glucosamine → NADP+ + UDP-N-acetylmuramate  (cytosol)
   Genes: HMPREF9552_RS15930 or WP_001016652.1

24. UDP-N-acetylmuramoyl-L-alanine synthetase (UAMAS), EC 6.3.2.8
   L-alanine + ATP + UDP-N-acetylmuramate → ADP + H+ + phosphate + UDP-N-acetylmuramoyl-L-alanine  (cytosol)
   Genes: HMPREF9552_RS03560 or (WP_000044833.1 or WP_000919226.1)

25. UDP-N-acetylmuramoyl-L-alanyl-D-glutamate synthetase (UAMAGS), EC 6.3.2.9
   ATP + D-Glutamate + UDP-N-acetylmuramoyl-L-alanine → ADP + H+ + phosphate + UDP-N-acetylmuramoyl-L-alanyl-D-glutamate  (cytosol)
   Genes: HMPREF9552_RS03545

26. UDP-N-acetylmuramoyl-L-alanyl-D-glutamate:L-lysine ligase (AMAGLL)
   ATP + L-lysine + UDP-N-acetylmuramoyl-L-alanyl-D-glutamate ⇌ ADP + H+ + phosphate + UDP-N-acetylmuramoyl-L-alanyl-alpha-D-glutamyl-L-lysine  (cytosol)
   Genes: WP_000192751.1 or HMPREF9552_RS22640

27. UDP-N-acetylmuramoyl-L-alanyl-D-glutamyl-meso-2,6-diaminopimelate synthetase (UAAGDS), EC 6.3.2.13
   meso-2,6-Diaminoheptanedioate + ATP + UDP-N-acetylmuramoyl-L-alanyl-D-glutamate → ADP + H+ + phosphate + UDP-N-acetylmuramoyl-L-alanyl-D-gamma-glutamyl-meso-2,6-diaminopimelate  (cytosol)
   Genes: HMPREF9552_RS03530

28. UDP-N-acetylmuramoyl-L-alanyl-D-glutamyl-meso-2,6-diaminopimeloyl-D-alanyl-D-alanine synthetase (UGMDDS), EC 6.3.2.15
   D-Alanyl-D-alanine + ATP + UDP-N-acetylmuramoyl-L-alanyl-D-gamma-glutamyl-meso-2,6-diaminopimelate → ADP + H+ + phosphate + UDP-N-acetylmuramoyl-L-alanyl-D-glutamyl-meso-2,6-diaminopimeloyl-D-alanyl-D-alanine  (cytosol)

29. phospho-N-acetylmuramoyl-pentapeptide-transferase (meso-2,6-diaminopimelate) (PAPPT3), EC 2.7.8.13
   Undecaprenyl phosphate + UDP-N-acetylmuramoyl-L-alanyl-D-glutamyl-meso-2,6-diaminopimeloyl-D-alanyl-D-alanine → Undecaprenyl-diphospho-N-acetylmuramoyl-L-alanyl-D-glutamyl-meso-2,6-diaminopimeloyl-D-alanyl-D-alanine + UMP  (cytosol)
   Genes: WP_000964122.1 or HMPREF9552_RS03540

30. UDP-N-acetylglucosamine-N-acetylmuramyl-(pentapeptide)pyrophosphoryl-undecaprenol N-acetylglucosamine transferase (UAGPT3), EC 2.4.1.227
   UDP-N-acetyl-alpha-D-glucosamine(2-) + Undecaprenyl-diphospho-N-acetylmuramoyl-L-alanyl-D-glutamyl-meso-2,6-diaminopimeloyl-D-alanyl-D-alanine → H+ + Undecaprenyl-diphospho-N-acetylmuramoyl-(N-acetylglucosamine)-L-ala-D-glu-meso-2,6-diaminopimeloyl-D-ala-D-ala + UDP  (cytosol)
   Genes: WP_000016559.1 or HMPREF9552_RS03555

31. glutamine synthetase (uaagmda) (GLNSP3), EC 6.3.1.2
   ATP + Ammonium + Undecaprenyl-diphospho-N-acetylmuramoyl-(N-acetylglucosamine)-L-ala-D-glu-meso-2,6-diaminopimeloyl-D-ala-D-ala → ADP + H+ + phosphate + Undecaprenyl-diphospho-N-acetylmuramoyl-(N-acetylglucosamine)-L-alanyl-D-glutaminyl-meso-2,6-diaminopimeloyl-D-alanyl-D-alanine  (cytosol)
   Genes: HMPREF9552_RS19735

32. Peptidoglycan subunit synthesis (PEPGLY)
   Peptidoglycan polymer (n-1 subunits) + H+ + Undecaprenyl-diphospho-N-acetylmuramoyl-(N-acetylglucosamine)-L-ala-D-glu-meso-2,6-diaminopimeloyl-D-ala-D-ala → Peptidoglycan polymer (n subunits) + CO2 + Undecaprenyl diphosphate  (cytosol)
   Genes: HMPREF9552_RS03835 or HMPREF9552_RS11550

33. undecaprenyl-diphosphatase (UDCPDP), EC 3.6.1.27
   H2O + Undecaprenyl diphosphate → H+ + phosphate + Undecaprenyl phosphate  (cytosol)
   Genes: WP_001305111.1 or WP_001309379.1 or HMPREF9552_RS01270

34. UDP-N-acetylglucosamine:undecaprenylphosphate N-acetylglucosamine -1-phosphate transferase (ACGAMT), EC 2.7.8.33
   UDP-N-acetyl-alpha-D-glucosamine(2-) + Undecaprenyl phosphate → UMP + Undecaprenyl diphospho N-acetyl-glucosamine  (cytosol)
   Genes: HMPREF9552_RS04465

35. phospho-N-acetylmuramoyl-pentapeptide-transferase (gamma-glutamate) (PAPPT2), EC 2.7.8.13
   UDP-N-acetylmuramoyl-L-alanyl-gamma-D-glutamyl-L-lysyl-D-alanyl-D-alanine + Undecaprenyl phosphate → Undecaprenyl-diphospho-N-acetylmuramoyl-L-alanyl-gamma-D-glutamyl-L-lysyl-D-alanyl-D-alanine + UMP  (cytosol)
   Genes: HMPREF9552_RS03540 or WP_000964122.1

36. UDP-N-acetylglucosamine-N-acetylmuramyl-(pentapeptide)pyrophosphoryl-undecaprenol N-acetylglucosamine transferase (UAGPT2), EC 2.4.1.227
   Undecaprenyl-diphospho-N-acetylmuramoyl-L-alanyl-gamma-D-glutamyl-L-lysyl-D-alanyl-D-alanine + UDP-N-acetyl-alpha-D-glucosamine(2-) → H+ + Undecaprenyl-diphospho-N-acetylmuramoyl-(N-acetylglucosamine)-L-alanyl-gamma-D-glutamyl-L-lysyl-D-alanyl-D-alanine + UDP  (cytosol)
   Genes: HMPREF9552_RS03555 or WP_000016559.1

37. glutamine synthetase (uaaGgla) (GLNSP2), EC 6.3.1.2
   ATP + Ammonium + Undecaprenyl-diphospho-N-acetylmuramoyl-(N-acetylglucosamine)-L-alanyl-gamma-D-glutamyl-L-lysyl-D-alanyl-D-alanine → ADP + H+ + phosphate + Undecaprenyl-diphospho-N-acetylmuramoyl-(N-acetylglucosamine)-L-alanyl-D-isoglutaminyl-L-lysyl-D-alanyl-D-alanine  (cytosol)
   Genes: HMPREF9552_RS19735

38. Undecaprenyl diphosphate synthase (UDCPDPS), EC 2.5.1.31
   Farnesyl diphosphate + 8 Isopentenyl diphosphate → 8 Diphosphate + Undecaprenyl diphosphate  (cytosol)
   Genes: HMPREF9552_RS03950

39. URFGTT, EC 2.1.1.-
   2-Octaprenyl-6-methoxy-1,4-benzoquinone + S-Adenosyl-L-methionine → 2-Octaprenyl-3-methyl-6-methoxy-1,4-benzoquinone + S-Adenosyl-L-homocysteine + H+  (cytosol)
   Genes: 749549.3.4413_13.peg